One subsystem of 1496.5984.PATRIC.KEGGprot.bhi (csbl/cdifficile_diet_interactions), a genome-scale metabolic model of an organism or community that the file does not name: 3 reactions and 6 genes.
The model file names no subsystems; reactions are grouped by the subsystem or pathway that their identifiers have in BiGG, VMH, KEGG or MetaCyc, so a group may be only a fragment of its pathway.
The model names genes by KEGG entries, such as lagg:B0E33_10030. These are probably homologs, not this organism's own genes.

1. Acrylamidase, EC 3.5.1.4
   Acrylamide + H2O => Acrylate + NH3  (cytosol)
   Genes: lagg:B0E33_10030 or fbt:D770_25305 or vei:Veis_0353

2. NIT2 (NITRILASE 2), EC 3.5.5.1
   NH3 + PACT => Benzyl cyanide + 2 H2O + H+  (cytosol)
   Genes: cdf:CD630_28420 or lrs:PX52LOC_04805

3. 2-Hydroxy-6-oxoocta-2,4,7-trienoate formylhydrolase, EC 3.7.1.9
   2-Hydroxy-6-oxoocta-2,4,7-trienoate + H2O => Oxopent-4-enoate + H+ + Acrylate  (cytosol)
   Genes: pnp:IJ22_48610

Genes: lagg:B0E33_10030, fbt:D770_25305, vei:Veis_0353, cdf:CD630_28420, lrs:PX52LOC_04805, pnp:IJ22_48610

Subsystem: Styrene degradation